Cardiolipin Biosynthesis CL(18:0/20:3(8Z,11Z,14Z)/20:3(8Z,11Z,14Z)/20:3(8Z,11Z,14Z)) (SMP0084725, PW085743)

Organism: Caenorhabditis elegans
Category: Metabolite Pathway / Metabolic

Description
Cardiolipin (CL) is an important component of the inner mitochondrial membrane where it constitutes about 20% of the total lipid composition. It is essential for the optimal function of numerous enzymes that are involved in mitochondrial energy metabolism (Wikipedia). Cardiolipin biosynthesis occurs mainly in the mitochondria, but there also exists an alternative synthesis route for CDP-diacylglycerol that takes place in the endoplasmic reticulum. This second route may supplement this pathway. All membrane-localized enzymes are coloured dark green in the image. First, dihydroxyacetone phosphate (or glycerone phosphate) from glycolysis is used by the cytosolic enzyme glycerol-3-phosphate dehydrogenase [NAD(+)] to synthesize sn-glycerol 3-phosphate. Second, the mitochondrial outer membrane enzyme glycerol-3-phosphate acyltransferase esterifies an acyl-group to the sn-1 position of sn-glycerol 3-phosphate to form 1-acyl-sn-glycerol 3-phosphate (lysophosphatidic acid or LPA). Third, the enzyme 1-acyl-sn-glycerol-3-phosphate acyltransferase converts LPA into phosphatidic acid (PA or 1,2-diacyl-sn-glycerol 3-phosphate) by esterifying an acyl-group to the sn-2 position of the glycerol backbone. PA is then transferred to the inner mitochondrial membrane to continue cardiolipin synthesis. Fourth, magnesium-dependent phosphatidate cytidylyltransferase catalyzes the conversion of PA into CDP-diacylglycerol. Fifth, CDP-diacylglycerol--glycerol-3-phosphate 3-phosphatidyltransferase synthesizes phosphatidylglycerophosphate (PGP). Sixth, phosphatidylglycerophosphatase and protein-tyrosine phosphatase dephosphorylates PGP to form phosphatidylglycerol (PG). Last, cardiolipin synthase catalyzes the synthesis of cardiolipin by transferring a phosphatidyl group from a second CDP-diacylglycerol to PG.

Reactions
1. NADH + Dihydroxyacetone phosphate + Hydrogen Ion => NAD + Glycerol 3-phosphate; enzyme: Glycerol-3-phosphate dehydrogenase [NAD(+)], cytoplasmic (gpdh-2)
2. Stearoyl-CoA + Glycerol 3-phosphate => Coenzyme A + LPA(18:0/0:0); enzyme: Probable glycerol-3-phosphate acyltransferase, mitochondrial (acl-6)
3. LPA(18:0/0:0) + Dihomo-gamma-Linolenoyl-CoA => Coenzyme A + PA(18:0/20:3(8Z,11Z,14Z)); enzyme: Putative 1-acyl-sn-glycerol-3-phosphate acyltransferase acl-1 (acl-1)
4. Transport: PA(18:0/20:3(8Z,11Z,14Z)) [Mitochondrial Outer Membrane] => PA(18:0/20:3(8Z,11Z,14Z)) [Mitochondrial Inner Membrane]
5. Cytidine triphosphate + PA(18:0/20:3(8Z,11Z,14Z)) => Pyrophosphate + CDP-DG(18:0/20:3(8Z,11Z,14Z)); enzyme: Phosphatidate cytidylyltransferase (cdgs-1); EC 2.7.7.41
6. CDP-DG(18:0/20:3(8Z,11Z,14Z)) + Glycerol 3-phosphate => Cytidine monophosphate + PGP(18:0/20:3(8Z,11Z,14Z)); enzyme: CDP-diacylglycerol--glycerol-3-phosphate 3-phosphatidyltransferase (pgs-1); EC 2.7.8.5
7. PGP(18:0/20:3(8Z,11Z,14Z)) + Water => PG(18:0/20:3(8Z,11Z,14Z)) + Phosphate; enzyme: Uncharacterized protein (F13D11.3)
8. CDP-DG(20:3(8Z,11Z,14Z)/20:3(8Z,11Z,14Z)) + PG(18:0/20:3(8Z,11Z,14Z)) => Cytidine monophosphate + CL(18:0/20:3(8Z,11Z,14Z)/20:3(8Z,11Z,14Z)/20:3(8Z,11Z,14Z)); enzyme: Probable cardiolipin synthase (CMP-forming) (crls-1)

Linked pathways
Glycolysis via Dihydroxyacetone phosphate

Proteins
Probable glycerol-3-phosphate dehydrogenase 2 (gpdh-2, P34517); Probable cardiolipin synthase (CMP-forming) (crls-1, O01916); Uncharacterized protein (F13D11.3, Q19388); CDP-diacylglycerol--glycerol-3-phosphate 3-phosphatidyltransferase (pgs-1, Q9BL79); Phosphatidate cytidylyltransferase (cdgs-1, P53439); Putative 1-acyl-sn-glycerol-3-phosphate acyltransferase acl-1 (acl-1, Q93841); Probable glycerol-3-phosphate acyltransferase, mitochondrial (acl-6, Q22949)

Metabolites
CDP-DG(18:0/20:3(8Z,11Z,14Z)); CDP-DG(20:3(8Z,11Z,14Z)/20:3(8Z,11Z,14Z)); CL(18:0/20:3(8Z,11Z,14Z)/20:3(8Z,11Z,14Z)/20:3(8Z,11Z,14Z)); Coenzyme A; Cytidine monophosphate; Cytidine triphosphate; Dihomo-gamma-Linolenoyl-CoA; Dihydroxyacetone phosphate; Glycerol 3-phosphate; Hydrogen Ion; LPA(18:0/0:0); NAD; NADH; PA(18:0/20:3(8Z,11Z,14Z)); PG(18:0/20:3(8Z,11Z,14Z)); PGP(18:0/20:3(8Z,11Z,14Z)); Phosphate; Pyrophosphate; Stearoyl-CoA; Water

References
PMID 22409430, PMID 28978773, PMID 26121959, PMID 7906398, PMID 9851916, PMID 24449268